YH_bin_32_pep (JianfengLiu1/Biohydrogen_GEMs_iMeta): Fatty acid activation
Organism: an organism or community that the file does not name
3 reactions and 1 gene.
The model file names no subsystems; reactions are grouped by the subsystem or pathway that their identifiers have in BiGG, VMH, KEGG or MetaCyc, so a group may be only a fragment of its pathway.

1. Fatty acid  CoA ligase  hexadecanoate (FACOAL160), EC 6.2.1.3
   ATP + Coenzyme A + Hexadecanoate (n-C16:0) -> AMP + Palmitoyl-CoA (n-C16:0CoA) + Diphosphate  (cytosol)
   Genes: YH_bin_32_GM001179

2. Fatty acid  CoA ligase  hexadecenoate (FACOAL161)
   ATP + Coenzyme A + Hexadecenoate (n-C16:1) -> AMP + Hexadecenoyl-CoA (n-C16:1CoA) + Diphosphate  (cytosol)
   Genes: YH_bin_32_GM001179

3. Fatty acid  CoA ligase  octadecenoate (FACOAL181)
   ATP + Coenzyme A + Octadecenoate (n-C18:1) -> AMP + Octadecenoyl-CoA (n-C18:1CoA) + Diphosphate  (cytosol)
   Genes: YH_bin_32_GM001179